Path2Models BMID000000141101: Lysine degradation
Organism: Streptococcus pyogenes serotype M6 (strain ATCC BAA-946 / MGAS10394)
3 reactions and 4 genes.
The model assigns no subsystems; reactions are grouped by the KEGG pathway of their KEGG reaction, so a group may be only a fragment of its pathway. Arrows are two-way because the pipeline did not curate directions.

1. Acetyl-CoA:acetyl-CoA C-acetyltransferase (MNXR341_i), EC 2.3.1.16, 2.3.1.9
   CoA + acetoacetyl-CoA(4-) <=> 2 acetyl-CoA(4-)  (intracellular)
   Genes: M6_Spy0166 or M6_Spy0466 or M6_Spy1390
   KEGG R00238

2. R04313 (MNXR59624_i), EC 3.4.-.-
   2 H2O + Protein N6,N6,N6-trimethyl-L-lysine <=> N(6),N(6),N(6)-trimethyl-L-lysine + 2 protein polypeptide chain  (intracellular)
   Genes: M6_Spy1758
   KEGG R04313

3. (S)-3-Hydroxybutanoyl-CoA hydro-lyase (MNXR1863_i), EC 4.2.1.-, 4.2.1.116, 4.2.1.17, 4.2.1.55
   H2O + crotonoyl-CoA(4-) <=> (S)-3-hydroxybutanoyl-CoA(4-)  (intracellular)
   KEGG R03026